# Biosynthesis of secondary metabolites - Treponema ruminis (part 1 of 2)
KEGG pathway tri01110
Organism: Treponema ruminis (Prokaryotes > Bacteria > Spirochaetota > Treponema)
Derived from the reference map by orthology, which does not show that the pathway is active here.
Class: Pathway map

[Valine/isoleucine biosynthesis, pyruvate => valine / 2-oxobutanoate => isoleucine (module M00019, complete in this genome)]
(1) Pyruvate <=> (S)-2-Acetolactate. (S)-2-Acetolactate + CO2 <=> 2 Pyruvate (R00226, EC 2.2.1.6). Catalysed by acetolactate synthase I/II/III large subunit: ilvB (DYE50_03470), ilvB (DYE50_06935); acetolactate synthase I/III small subunit: DYE50_11630.
(2) (S)-2-Acetolactate <=> 3-Hydroxy-3-methyl-2-oxobutanoic acid (R05071, EC 1.1.1.86). Catalysed by ketol-acid reductoisomerase: DYE50_08245.
(3) 3-Hydroxy-3-methyl-2-oxobutanoic acid <=> (R)-2,3-Dihydroxy-3-methylbutanoate. (R)-2,3-Dihydroxy-3-methylbutanoate + NADP+ <=> 3-Hydroxy-3-methyl-2-oxobutanoic acid + NADPH + H+ (R04440, EC 1.1.1.86). Catalysed by ketol-acid reductoisomerase: DYE50_08245.
  Alternative to steps 2-3: (S)-2-Acetolactate => (R)-2,3-Dihydroxy-3-methylbutanoate. (R)-2,3-Dihydroxy-3-methylbutanoate + NADP+ <=> (S)-2-Acetolactate + NADPH + H+ (R04439, EC 1.1.1.86). Catalysed by ketol-acid reductoisomerase: DYE50_08245.
(4) (R)-2,3-Dihydroxy-3-methylbutanoate <=> 3-Methyl-2-oxobutanoic acid. (R)-2,3-Dihydroxy-3-methylbutanoate <=> 3-Methyl-2-oxobutanoic acid + H2O (R04441, EC 4.2.1.9). Catalysed by dihydroxy-acid dehydratase: ilvD (DYE50_03450), ilvD (DYE50_11950).
(5) 3-Methyl-2-oxobutanoic acid <=> L-Valine. L-Valine + 2-Oxoglutarate <=> 3-Methyl-2-oxobutanoic acid + L-Glutamate (R01214, EC 2.6.1.42). Catalysed by branched-chain amino acid aminotransferase: DYE50_02155.
(6) New starting compound: 2-Oxobutanoate <=> (S)-2-Aceto-2-hydroxybutanoate. Pyruvate + 2-Oxobutanoate <=> (S)-2-Aceto-2-hydroxybutanoate + CO2 (R08648, EC 2.2.1.6). Catalysed by acetolactate synthase I/II/III large subunit: ilvB; acetolactate synthase I/III small subunit: DYE50_11630.
(7) (S)-2-Aceto-2-hydroxybutanoate <=> (R)-3-Hydroxy-3-methyl-2-oxopentanoate (R05069, EC 1.1.1.86). Catalysed by ketol-acid reductoisomerase: DYE50_08245.
(8) (R)-3-Hydroxy-3-methyl-2-oxopentanoate <=> (R)-2,3-Dihydroxy-3-methylpentanoate. (R)-2,3-Dihydroxy-3-methylpentanoate + NADP+ <=> (R)-3-Hydroxy-3-methyl-2-oxopentanoate + NADPH + H+ (R05068, EC 1.1.1.86). Catalysed by ketol-acid reductoisomerase: DYE50_08245.
(9) (R)-2,3-Dihydroxy-3-methylpentanoate <=> (S)-3-Methyl-2-oxopentanoic acid. (R)-2,3-Dihydroxy-3-methylpentanoate <=> (S)-3-Methyl-2-oxopentanoic acid + H2O (R05070, EC 4.2.1.9). Catalysed by dihydroxy-acid dehydratase: ilvD.
(10) (S)-3-Methyl-2-oxopentanoic acid <=> L-Isoleucine. L-Isoleucine + 2-Oxoglutarate <=> (S)-3-Methyl-2-oxopentanoic acid + L-Glutamate (R02199, EC 2.6.1.42). Catalysed by branched-chain amino acid aminotransferase: DYE50_02155.

[Shikimate pathway, phosphoenolpyruvate + erythrose-4P => chorismate (module M00022, complete in this genome)]
(1) Phosphoenolpyruvate + D-Erythrose 4-phosphate <=> 2-Dehydro-3-deoxy-D-arabino-heptonate 7-phosphate. Phosphoenolpyruvate + D-Erythrose 4-phosphate + H2O <=> 2-Dehydro-3-deoxy-D-arabino-heptonate 7-phosphate + Orthophosphate (R01826, EC 2.5.1.54). Catalysed by 3-deoxy-7-phosphoheptulonate synthase: aroF (DYE50_08625), aroF (DYE50_11480).
(2) 2-Dehydro-3-deoxy-D-arabino-heptonate 7-phosphate <=> 3-Dehydroquinate. 2-Dehydro-3-deoxy-D-arabino-heptonate 7-phosphate <=> 3-Dehydroquinate + Orthophosphate (R03083, EC 4.2.3.4). Catalysed by 3-dehydroquinate synthase: DYE50_09860.
(3) 3-Dehydroquinate <=> 3-Dehydroshikimate. 3-Dehydroquinate <=> 3-Dehydroshikimate + H2O (R03084, EC 4.2.1.10). Catalysed by 3-dehydroquinate dehydratase / shikimate dehydrogenase: DYE50_02355.
(4) 3-Dehydroshikimate <=> Shikimate. Shikimate + NADP+ <=> 3-Dehydroshikimate + NADPH + H+ (R02413, EC 1.1.1.25). Catalysed by 3-dehydroquinate dehydratase / shikimate dehydrogenase: DYE50_02355.
(5) Shikimate <=> Shikimate 3-phosphate. ATP + Shikimate <=> ADP + Shikimate 3-phosphate (R02412, EC 2.7.1.71). Catalysed by shikimate kinase: DYE50_01880, DYE50_11070, DYE50_11080, DYE50_11085.
(6) Shikimate 3-phosphate <=> 5-O-(1-Carboxyvinyl)-3-phosphoshikimate. Phosphoenolpyruvate + Shikimate 3-phosphate <=> Orthophosphate + 5-O-(1-Carboxyvinyl)-3-phosphoshikimate (R03460, EC 2.5.1.19). Catalysed by 3-phosphoshikimate 1-carboxyvinyltransferase: aroA (DYE50_08540).
(7) 5-O-(1-Carboxyvinyl)-3-phosphoshikimate <=> Chorismate. 5-O-(1-Carboxyvinyl)-3-phosphoshikimate <=> Chorismate + Orthophosphate (R01714, EC 4.2.3.5). Catalysed by chorismate synthase: DYE50_08390.

[Tryptophan biosynthesis, chorismate => tryptophan (module M00023, complete in this genome)]
(1) Chorismate <=> Anthranilate. Chorismate + Ammonia <=> Anthranilate + Pyruvate + H2O (R00985, EC 4.1.3.27). Catalysed by anthranilate synthase component I: DYE50_02360; anthranilate synthase/phosphoribosyltransferase: DYE50_02365. Alternatively: Chorismate + L-Glutamine <=> Anthranilate + Pyruvate + L-Glutamate (R00986, EC 4.1.3.27). Catalysed by anthranilate synthase component I: DYE50_02360; anthranilate synthase/phosphoribosyltransferase: DYE50_02365.
(2) Anthranilate <=> N-(5-Phospho-D-ribosyl)anthranilate. N-(5-Phospho-D-ribosyl)anthranilate + Diphosphate <=> Anthranilate + 5-Phospho-alpha-D-ribose 1-diphosphate (R01073, EC 2.4.2.18). Catalysed by anthranilate synthase/phosphoribosyltransferase: DYE50_02365.
(3) N-(5-Phospho-D-ribosyl)anthranilate <=> 1-(2-Carboxyphenylamino)-1-deoxy-D-ribulose 5-phosphate (R03509, EC 5.3.1.24). Catalysed by indole-3-glycerol phosphate synthase / phosphoribosylanthranilate isomerase: DYE50_02375.
(4) 1-(2-Carboxyphenylamino)-1-deoxy-D-ribulose 5-phosphate <=> Indoleglycerol phosphate. 1-(2-Carboxyphenylamino)-1-deoxy-D-ribulose 5-phosphate <=> Indoleglycerol phosphate + CO2 + H2O (R03508, EC 4.1.1.48). Catalysed by indole-3-glycerol phosphate synthase / phosphoribosylanthranilate isomerase: DYE50_02375.
(5) Indoleglycerol phosphate <=> L-Tryptophan. L-Serine + Indoleglycerol phosphate <=> L-Tryptophan + D-Glyceraldehyde 3-phosphate + H2O (R02722, EC 4.2.1.20). Catalysed by tryptophan synthase alpha chain: trpA (DYE50_02385); tryptophan synthase beta chain: trpB (DYE50_02380); tryptophan synthase beta chain: DYE50_07160.

[Threonine biosynthesis, aspartate => homoserine => threonine (module M00018, complete in this genome)]
(1) L-Aspartate <=> 4-Phospho-L-aspartate. ATP + L-Aspartate <=> ADP + 4-Phospho-L-aspartate (R00480, EC 2.7.2.4). Catalysed by aspartate kinase: DYE50_08895, DYE50_12440; bifunctional aspartokinase / homoserine dehydrogenase 1: DYE50_11450.
(2) 4-Phospho-L-aspartate <=> L-Aspartate 4-semialdehyde. L-Aspartate 4-semialdehyde + Orthophosphate + NADP+ <=> 4-Phospho-L-aspartate + NADPH + H+ (R02291, EC 1.2.1.11). Catalysed by aspartate-semialdehyde dehydrogenase: asd (DYE50_09450).
(3) L-Aspartate 4-semialdehyde <=> L-Homoserine. L-Homoserine + NAD+ <=> L-Aspartate 4-semialdehyde + NADH + H+ (R01773, EC 1.1.1.3). Catalysed by bifunctional aspartokinase / homoserine dehydrogenase 1: DYE50_11450. Alternatively: L-Homoserine + NADP+ <=> L-Aspartate 4-semialdehyde + NADPH + H+ (R01775, EC 1.1.1.3). Catalysed by bifunctional aspartokinase / homoserine dehydrogenase 1: DYE50_11450.
(4) L-Homoserine <=> O-Phospho-L-homoserine. ATP + L-Homoserine <=> ADP + O-Phospho-L-homoserine (R01771, EC 2.7.1.39). Catalysed by phosphoserine / homoserine phosphotransferase: DYE50_08650.
(5) O-Phospho-L-homoserine <=> L-Threonine. O-Phospho-L-homoserine + H2O <=> L-Threonine + Orthophosphate (R01466, EC 4.2.3.1). Catalysed by threonine synthase: DYE50_06765, DYE50_10840.

[Pantothenate biosynthesis, valine/L-aspartate => pantothenate (module M00119, complete in this genome)]
(1) L-Valine <=> 3-Methyl-2-oxobutanoic acid. Reaction R01214 (DYE50_02155), as in step 5 of module M00019.
(2) 3-Methyl-2-oxobutanoic acid <=> 2-Dehydropantoate. 5,10-Methylenetetrahydrofolate + 3-Methyl-2-oxobutanoic acid + H2O <=> Tetrahydrofolate + 2-Dehydropantoate (R01226, EC 2.1.2.11). Catalysed by 3-methyl-2-oxobutanoate hydroxymethyltransferase: panB (DYE50_02965).
(3) 2-Dehydropantoate <=> (R)-Pantoate. (R)-Pantoate + NADP+ <=> 2-Dehydropantoate + NADPH + H+ (R02472, EC 1.1.1.169). Catalysed by 2-dehydropantoate 2-reductase: DYE50_00485.
(4) New starting compound: L-Aspartate <=> beta-Alanine. L-Aspartate <=> beta-Alanine + CO2 (R00489, EC 4.1.1.11). Catalysed by aspartate 1-decarboxylase: DYE50_02940.
(5) (R)-Pantoate + beta-Alanine <=> Pantothenate. ATP + (R)-Pantoate + beta-Alanine <=> AMP + Diphosphate + Pantothenate (R02473, EC 6.3.2.1). Catalysed by pantoate--beta-alanine ligase: panC (DYE50_02960).

[Leucine biosynthesis, 2-oxoisovalerate => 2-oxoisocaproate (module M00432, complete in this genome)]
(1) 3-Methyl-2-oxobutanoic acid + Acetyl-CoA <=> alpha-Isopropylmalate. alpha-Isopropylmalate + CoA <=> Acetyl-CoA + 3-Methyl-2-oxobutanoic acid + H2O (R01213, EC 2.3.3.13). Catalysed by 2-isopropylmalate synthase: leuA (DYE50_09335), DYE50_10210.
(2) alpha-Isopropylmalate <=> (2R,3S)-3-Isopropylmalate. alpha-Isopropylmalate <=> 2-Isopropylmaleate + H2O (R03968, EC 4.2.1.33). Catalysed by 3-isopropylmalate/(R)-2-methylmalate dehydratase large subunit: DYE50_04990; 3-isopropylmalate/(R)-2-methylmalate dehydratase small subunit: DYE50_04985. Then: (2R,3S)-3-Isopropylmalate <=> 2-Isopropylmaleate + H2O (R04001, EC 4.2.1.33). Catalysed by 3-isopropylmalate/(R)-2-methylmalate dehydratase large subunit: DYE50_04990; 3-isopropylmalate/(R)-2-methylmalate dehydratase small subunit: DYE50_04985.
(3) (2R,3S)-3-Isopropylmalate => 4-Methyl-2-oxopentanoate. (2R,3S)-3-Isopropylmalate + NAD+ <=> (2S)-2-Isopropyl-3-oxosuccinate + NADH + H+ (R04426, EC 1.1.1.85). Catalysed by 3-isopropylmalate dehydrogenase: leuB (DYE50_09240). Then: 4-Methyl-2-oxopentanoate + CO2 <=> (2S)-2-Isopropyl-3-oxosuccinate (R01652). Non-enzymatic.

[dTDP-L-Rha biosynthesis, Glc-1P => dTDP-L-Rha (module M00793, complete in this genome)]
(1) D-Glucose 1-phosphate <=> dTDP-glucose. dTTP + D-Glucose 1-phosphate <=> Diphosphate + dTDP-glucose (R02328, EC 2.7.7.24). Catalysed by glucose-1-phosphate thymidylyltransferase: rfbA (DYE50_04755).
(2) dTDP-glucose <=> dTDP-4-oxo-6-deoxy-D-glucose. dTDP-glucose <=> dTDP-4-oxo-6-deoxy-D-glucose + H2O (R06513, EC 4.2.1.46). Catalysed by dTDP-glucose 4,6-dehydratase: rfbB (DYE50_04765).
(3) dTDP-4-oxo-6-deoxy-D-glucose <=> dTDP-4-dehydro-beta-L-rhamnose (R06514, EC 5.1.3.13). Catalysed by dTDP-4-dehydrorhamnose 3,5-epimerase: rfbC (DYE50_04760), DYE50_05725.
(4) dTDP-4-dehydro-beta-L-rhamnose <=> dTDP-L-rhamnose. dTDP-L-rhamnose + NADP+ <=> dTDP-4-dehydro-beta-L-rhamnose + NADPH + H+ (R02777, EC 1.1.1.133). Catalysed by dTDP-4-dehydrorhamnose reductase: rfbD (DYE50_04770).

[Cysteine biosynthesis, serine => cysteine (module M00021, complete in this genome)]
(1) L-Serine <=> O-Acetyl-L-serine. L-Serine + Acetyl-CoA <=> O-Acetyl-L-serine + CoA (R00586, EC 2.3.1.30). Catalysed by serine O-acetyltransferase: DYE50_02405.
(2) O-Acetyl-L-serine + Hydrogen sulfide <=> L-Cysteine. O-Acetyl-L-serine + Hydrogen sulfide <=> L-Cysteine + Acetate (R00897, EC 2.5.1.47). Catalysed by cysteine synthase: DYE50_08590, DYE50_10980.

[Lysine biosynthesis, DAP aminotransferase pathway, aspartate => lysine (module M00527, partly present)]
(1) L-Aspartate <=> 4-Phospho-L-aspartate. Reaction R00480 (DYE50_08895, DYE50_12440, DYE50_11450), as in step 1 of module M00018.
(2) 4-Phospho-L-aspartate <=> L-Aspartate 4-semialdehyde. Reaction R02291 (asd), as in step 2 of module M00018.
(3) L-Aspartate 4-semialdehyde <=> (2S,4S)-4-Hydroxy-2,3,4,5-tetrahydrodipicolinate. L-Aspartate 4-semialdehyde + Pyruvate <=> (2S,4S)-4-Hydroxy-2,3,4,5-tetrahydrodipicolinate + H2O (R10147, EC 4.3.3.7). Catalysed by 4-hydroxy-tetrahydrodipicolinate synthase: DYE50_09455.
(4) (2S,4S)-4-Hydroxy-2,3,4,5-tetrahydrodipicolinate <=> 2,3,4,5-Tetrahydrodipicolinate. 2,3,4,5-Tetrahydrodipicolinate + NAD+ + H2O <=> (2S,4S)-4-Hydroxy-2,3,4,5-tetrahydrodipicolinate + NADH + H+ (R04198, EC 1.17.1.8). Catalysed by 4-hydroxy-tetrahydrodipicolinate reductase: dapB (DYE50_08910). Alternatively: 2,3,4,5-Tetrahydrodipicolinate + NADP+ + H2O <=> (2S,4S)-4-Hydroxy-2,3,4,5-tetrahydrodipicolinate + NADPH + H+ (R04199, EC 1.17.1.8). Catalysed by 4-hydroxy-tetrahydrodipicolinate reductase: dapB.
(5) 2,3,4,5-Tetrahydrodipicolinate <=> LL-2,6-Diaminoheptanedioate. LL-2,6-Diaminoheptanedioate + 2-Oxoglutarate <=> 2,3,4,5-Tetrahydrodipicolinate + L-Glutamate + H2O (R07613, EC 2.6.1.83). Catalysed by LL-diaminopimelate aminotransferase: DYE50_07875.
(6) LL-2,6-Diaminoheptanedioate <=> meso-2,6-Diaminoheptanedioate. Reaction R02735. No gene is listed for this step.
(7) meso-2,6-Diaminoheptanedioate <=> L-Lysine. meso-2,6-Diaminoheptanedioate <=> L-Lysine + CO2 (R00451, EC 4.1.1.20). Catalysed by diaminopimelate decarboxylase: lysA (DYE50_09505).

[C5 isoprenoid biosynthesis, non-mevalonate pathway (module M00096, partly present)]
(1) D-Glyceraldehyde 3-phosphate + Pyruvate <=> 1-Deoxy-D-xylulose 5-phosphate. Pyruvate + D-Glyceraldehyde 3-phosphate <=> 1-Deoxy-D-xylulose 5-phosphate + CO2 (R05636, EC 2.2.1.7). Catalysed by 1-deoxy-D-xylulose-5-phosphate synthase: dxs (DYE50_08055), DYE50_11015.
(2) 1-Deoxy-D-xylulose 5-phosphate <=> 2-C-Methyl-D-erythritol 4-phosphate. 2-C-Methyl-D-erythritol 4-phosphate + NADP+ <=> 1-Deoxy-D-xylulose 5-phosphate + NADPH + H+ (R05688, EC 1.1.1.267). Catalysed by 1-deoxy-D-xylulose-5-phosphate reductoisomerase: DYE50_05040.
(3) 2-C-Methyl-D-erythritol 4-phosphate <=> 4-(Cytidine 5'-diphospho)-2-C-methyl-D-erythritol. Reaction R05633. No gene is listed for this step.
(4) 4-(Cytidine 5'-diphospho)-2-C-methyl-D-erythritol <=> 2-Phospho-4-(cytidine 5'-diphospho)-2-C-methyl-D-erythritol. 4-(Cytidine 5'-diphospho)-2-C-methyl-D-erythritol + ATP <=> 2-Phospho-4-(cytidine 5'-diphospho)-2-C-methyl-D-erythritol + ADP (R05634, EC 2.7.1.148). Catalysed by 4-diphosphocytidyl-2-C-methyl-D-erythritol kinase: ispE (DYE50_09125).
(5) 2-Phospho-4-(cytidine 5'-diphospho)-2-C-methyl-D-erythritol <=> 2-C-Methyl-D-erythritol 2,4-cyclodiphosphate. Reaction R05637. No gene is listed for this step.
(6) 2-C-Methyl-D-erythritol 2,4-cyclodiphosphate <=> 1-Hydroxy-2-methyl-2-butenyl 4-diphosphate. 2-C-Methyl-D-erythritol 2,4-cyclodiphosphate + 2 Reduced ferredoxin <=> 1-Hydroxy-2-methyl-2-butenyl 4-diphosphate + H2O + 2 Oxidized ferredoxin (R08689, EC 1.17.7.1). Catalysed by (E)-4-hydroxy-3-methylbut-2-enyl-diphosphate synthase: DYE50_04550. Alternatively: 1-Hydroxy-2-methyl-2-butenyl 4-diphosphate + H2O + Oxidized flavodoxin <=> 2-C-Methyl-D-erythritol 2,4-cyclodiphosphate + Reduced flavodoxin (R10859, EC 1.17.7.3). Catalysed by (E)-4-hydroxy-3-methylbut-2-enyl-diphosphate synthase: DYE50_04550.
(7) 1-Hydroxy-2-methyl-2-butenyl 4-diphosphate <=> Isopentenyl diphosphate. 1-Hydroxy-2-methyl-2-butenyl 4-diphosphate + 2 Reduced ferredoxin + 2 H+ <=> Isopentenyl diphosphate + 2 Oxidized ferredoxin + H2O (R05884, EC 1.17.7.4). Catalysed by 4-hydroxy-3-methylbut-2-en-1-yl diphosphate reductase: ispH (DYE50_07820).
(8) Isopentenyl diphosphate <=> Dimethylallyl diphosphate. Reaction R01123. No gene is listed for this step.

[Ornithine-ammonia cycle (module M00978, partly present)]
(1) Ammonia <=> L-Glutamine. ATP + L-Glutamate + Ammonia <=> ADP + Orthophosphate + L-Glutamine (R00253, EC 6.3.1.2). Catalysed by glutamine synthetase: DYE50_03550.
(2) L-Glutamine <=> Carbamoyl phosphate. 2 ATP + L-Glutamine + HCO3- + H2O <=> 2 ADP + Orthophosphate + L-Glutamate + Carbamoyl phosphate (R00575, EC 6.3.5.5). Catalysed by carbamoyl-phosphate synthase large subunit: DYE50_03605; carbamoyl-phosphate synthase small subunit: DYE50_03570.
(3) Carbamoyl phosphate <=> L-Citrulline. Carbamoyl phosphate + L-Ornithine <=> Orthophosphate + L-Citrulline (R01398, EC 2.1.3.3). Catalysed by ornithine carbamoyltransferase: argF (DYE50_04120).
(4) L-Citrulline <=> N-(L-Arginino)succinate. ATP + L-Citrulline + L-Aspartate <=> AMP + Diphosphate + N-(L-Arginino)succinate (R01954, EC 6.3.4.5). Catalysed by argininosuccinate synthase: DYE50_11560.
(5) N-(L-Arginino)succinate <=> L-Arginine. N-(L-Arginino)succinate <=> Fumarate + L-Arginine (R01086, EC 4.3.2.1). Catalysed by argininosuccinate lyase: argH (DYE50_10125).
(6) L-Arginine <=> CO2 + Ammonia. Reaction R13308. No gene is listed for this step.

[Trehalose biosynthesis, D-glucose-1P => trehalose (module M00565, partly present)]
(1) D-Glucose 1-phosphate <=> ADP-glucose. ATP + D-Glucose 1-phosphate <=> Diphosphate + ADP-glucose (R00948, EC 2.7.7.27). Catalysed by glucose-1-phosphate adenylyltransferase: DYE50_07590.
(2) ADP-glucose <=> Amylose. ADP-glucose + Amylose <=> ADP + Amylose (R02421, EC 2.4.1.21). Catalysed by starch synthase: DYE50_04820.
(3) Amylose <=> Starch. Reaction R02110. No gene is listed for this step.
(4) Starch <=> Maltodextrin. Starch + n H2O <=> (n+1) Maltodextrin (R11261, EC 3.2.1.68). Catalysed by isoamylase: glgX (DYE50_00435).
(5) Maltodextrin <=> 1-alpha-D-[(1->4)-alpha-D-Glucosyl](n-1)-alpha-D-glucopyranoside. Reaction R01824. No gene is listed for this step.
(6) 1-alpha-D-[(1->4)-alpha-D-Glucosyl](n-1)-alpha-D-glucopyranoside <=> alpha,alpha-Trehalose. Reaction R11256. No gene is listed for this step.

[Further reactions]
  5-Phospho-alpha-D-ribose 1-diphosphate <=> 1-(5-Phospho-D-ribosyl)-ATP. 1-(5-Phospho-D-ribosyl)-ATP + Diphosphate <=> ATP + 5-Phospho-alpha-D-ribose 1-diphosphate (R01071, EC 2.4.2.17). Catalysed by ATP phosphoribosyltransferase: hisG (DYE50_01130).
  D-erythro-1-(Imidazol-4-yl)glycerol 3-phosphate <=> 3-(Imidazol-4-yl)-2-oxopropyl phosphate. D-erythro-1-(Imidazol-4-yl)glycerol 3-phosphate <=> 3-(Imidazol-4-yl)-2-oxopropyl phosphate + H2O (R03457, EC 4.2.1.19). Catalysed by imidazoleglycerol-phosphate dehydratase: DYE50_01135.
  3-(Imidazol-4-yl)-2-oxopropyl phosphate <=> L-Histidinol phosphate. L-Histidinol phosphate + 2-Oxoglutarate <=> 3-(Imidazol-4-yl)-2-oxopropyl phosphate + L-Glutamate (R03243, EC 2.6.1.9). Catalysed by histidinol-phosphate aminotransferase: hisC (DYE50_07970).
  L-Histidinol phosphate <=> L-Histidinol. L-Histidinol phosphate + H2O <=> L-Histidinol + Orthophosphate (R03013, EC 3.1.3.15). Catalysed by histidinol-phosphatase (PHP family): DYE50_03010.
  L-Glutamate <=> L-Glutamyl-tRNA(Glu). tRNA(Glu) + L-Glutamate + ATP <=> L-Glutamyl-tRNA(Glu) + Diphosphate + AMP (R05578, EC 6.1.1.17). Catalysed by glutamyl-tRNA synthetase: DYE50_02815.
  2-Phosphoglycolate <=> Glycolate. 2-Phosphoglycolate + H2O <=> Glycolate + Orthophosphate (R01334, EC 3.1.3.18). Catalysed by phosphoglycolate phosphatase: DYE50_05825, DYE50_10935.
  Glycine <=> L-Serine. 5,10-Methylenetetrahydrofolate + Glycine + H2O <=> Tetrahydrofolate + L-Serine (R00945, EC 2.1.2.1). Catalysed by glycine hydroxymethyltransferase: DYE50_10720.
  Hydroxypyruvate <=> D-Glycerate. D-Glycerate + NAD+ <=> Hydroxypyruvate + NADH + H+ (R01388, EC 1.1.1.29). Catalysed by glycerate dehydrogenase: DYE50_04995.
  5-Amino-6-(5'-phospho-D-ribitylamino)uracil <=> 5-Amino-6-(1-D-ribitylamino)uracil. 5-Amino-6-(5'-phospho-D-ribitylamino)uracil + H2O <=> 5-Amino-6-(1-D-ribitylamino)uracil + Orthophosphate (R07280, EC 3.1.3.104). Catalysed by 5-amino-6-(5-phospho-D-ribitylamino)uracil phosphatase: DYE50_06210.
  5-Amino-6-(1-D-ribitylamino)uracil + L-3,4-Dihydroxybutan-2-one 4-phosphate <=> 6,7-Dimethyl-8-(D-ribityl)lumazine. 5-Amino-6-(1-D-ribitylamino)uracil + L-3,4-Dihydroxybutan-2-one 4-phosphate <=> 6,7-Dimethyl-8-(D-ribityl)lumazine + 2 H2O + Orthophosphate (R04457, EC 2.5.1.78). Catalysed by 6,7-dimethyl-8-ribityllumazine synthase: DYE50_11805.
  D-Fructose 6-phosphate <=> D-Mannose 6-phosphate. D-Mannose 6-phosphate <=> D-Fructose 6-phosphate (R00772, EC 5.3.1.8). Catalysed by mannose-6-phosphate isomerase: DYE50_06360, DYE50_09490; mannose-1-phosphate guanylyltransferase / mannose-6-phosphate isomerase: DYE50_06355.
  D-Mannose 1-phosphate <=> GDP-mannose. GTP + D-Mannose 1-phosphate <=> Diphosphate + GDP-mannose (R00885, EC 2.7.7.13). Catalysed by mannose-1-phosphate guanylyltransferase: DYE50_09425; mannose-1-phosphate guanylyltransferase / mannose-6-phosphate isomerase: DYE50_06355.
  Anthraniloyl-CoA <=> 2-Methylquinolin-4-ol. Anthraniloyl-CoA + 2 Malonyl-CoA <=> 2-Methylquinolin-4-ol + 3 CO2 + 3 CoA (R12049, EC 2.3.1.-). Catalysed by acyl carrier protein: acpP (DYE50_05095).
  Indoleglycerol phosphate <=> Indole. Indoleglycerol phosphate <=> Indole + D-Glyceraldehyde 3-phosphate (R02340, EC 4.2.1.20). Catalysed by tryptophan synthase alpha chain: trpA; tryptophan synthase beta chain: trpB; tryptophan synthase beta chain: DYE50_07160.
  L-Methionine <=> S-Adenosyl-L-methionine. Orthophosphate + Diphosphate + S-Adenosyl-L-methionine <=> ATP + L-Methionine + H2O (R00177, EC 2.5.1.6). Catalysed by S-adenosylmethionine synthetase: DYE50_00695.
  Phosphoenolpyruvate <=> 3-Phosphonopyruvate (R00661, EC 5.4.2.9). Catalysed by phosphoenolpyruvate phosphomutase / 2-hydroxyethylphosphonate cytidylyltransferase: aepX (DYE50_04590).
  3-Phosphonopyruvate <=> Phosphonoacetaldehyde. 3-Phosphonopyruvate <=> Phosphonoacetaldehyde + CO2 (R04053, EC 4.1.1.82). Catalysed by phosphonopyruvate decarboxylase: aepY (DYE50_04585).
  2-Hydroxyethylphosphonate <=> Cytidine 5'-{[hydroxy(2-hydroxyethyl)phosphonoyl]phosphate}. 2-Hydroxyethylphosphonate + CTP <=> Cytidine 5'-{[hydroxy(2-hydroxyethyl)phosphonoyl]phosphate} + Diphosphate (R12498, EC 2.7.7.104). Catalysed by phosphoenolpyruvate phosphomutase / 2-hydroxyethylphosphonate cytidylyltransferase: aepX.
  Acetyl-CoA + Oxaloacetate <=> Citrate. Citrate + CoA <=> Acetyl-CoA + H2O + Oxaloacetate (R00351, EC 2.3.3.5). Catalysed by 2-methylcitrate synthase: DYE50_08670.
  Citrate <=> cis-Aconitate. Citrate <=> cis-Aconitate + H2O (R01325, EC 4.2.1.3). Catalysed by aconitate hydratase A / 2-methylisocitrate dehydratase: DYE50_06920.
  cis-Aconitate <=> Isocitrate. Isocitrate <=> cis-Aconitate + H2O (R01900, EC 4.2.1.3). Catalysed by aconitate hydratase A / 2-methylisocitrate dehydratase: DYE50_06920.
  Chorismate <=> Prephenate (R01715, EC 5.4.99.5). Catalysed by chorismate mutase: DYE50_06700.
